# Efferocytosis - Rhizorhabdus wittichii DC-6
KEGG pathway sphd04148
Organism: Rhizorhabdus wittichii DC-6 (Prokaryotes > Bacteria > Alphaproteobacteria > Rhizorhabdus)
Derived from the reference map by orthology, which does not show that the pathway is active here.
Class: Cellular Processes > Transport and catabolism

[Genes]
- HY78_21250: arginase [K01476; EC 3.5.3.1]
- HY78_01815: decarboxylase [K01581; EC 4.1.1.17]
- HY78_19595: ubiquinol-cytochrome c reductase iron-sulfur subunit [K00411; EC 7.1.1.8]
